PHAs Metabolism in an organism or community that the file does not name
Subsystem of SRR9206036.asm1 (Gibbons-Lab/2021_microbiome_course_data), a genome-scale metabolic model of an organism or community that the file does not name. It holds 70 reactions and 3 genes.
The model file names no subsystems; reactions are grouped by the subsystem or pathway that their identifiers have in BiGG, VMH, KEGG or MetaCyc, so a group may be only a fragment of its pathway.

- (R)-3-Hydroxyoctanoyl-[acyl-carrier protein] + CoA <=> Acyl carrier protein + (R)-Hydroxyoctanoyl-CoA in the cytosol. 3 Hydroxyacyl ACPCoA Transacylase, no gene assigned. MetaNetX MNXR94875.
- (R)-Hydroxyoctanoyl-CoA + H2O => 3 hydroxyoctanoic acid + CoA + H+ in the cytosol. R hydroxy acyl CoA thioesterase  C80, no gene assigned.
- 3 hydroxyoctanoic acid + ATP + CoA => (R)-Hydroxyoctanoyl-CoA + AMP + Diphosphate in the cytosol. R 3 Hydroxyacid Acyl CoA Synthetase  C80, encoded by k141_64_116 or k141_65_73.
- 3-Oxooctanoyl-CoA + H+ + NADPH <=> (R)-Hydroxyoctanoyl-CoA + NADP+ in the cytosol. 3R  3 Hydroxyacyl CoANADP oxidoreductase (EC 1.1.1.36), encoded by k141_50_171. MetaNetX MNXR104024.
- ATP + (R)-3-Hydroxybutanoate + CoA => (R)-3-Hydroxybutyryl-CoA + AMP + Diphosphate in the cytosol. R 3 Hydroxyacid Acyl CoA Synthetase  C40, encoded by k141_64_116 or k141_65_73.
- 3-Oxodecanoyl-CoA + H+ + NADPH <=> (R)-Hydroxydecanoyl-CoA + NADP+ in the cytosol. 3R  3 Hydroxyacyl CoANADP oxidoreductase (EC 1.1.1.36), encoded by k141_50_171. MetaNetX MNXR104020.
- (R)-Hydroxydecanoyl-CoA + H2O => 3 hydroxydecanoic acid + CoA + H+ in the cytosol. R hydroxy acyl CoA thioesterase  C100, no gene assigned.
- 3 hydroxydecanoic acid + ATP + CoA => (R)-Hydroxydecanoyl-CoA + AMP + Diphosphate in the cytosol. R 3 Hydroxyacid Acyl CoA Synthetase  C100, encoded by k141_64_116 or k141_65_73.
- 3-Oxododecanoyl-CoA + H+ + NADPH <=> (R)-3-Hydroxydodecanoyl-CoA + NADP+ in the cytosol. R  Hydroxyacyl CoANADP oxidoreductase, encoded by k141_50_171. Rhea 45848, 45849; MetaNetX MNXR104021.
- (R)-3-Hydroxydodecanoyl-CoA + H2O => 3 Hydroxydodecanoic acid + CoA + H+ in the cytosol. R hydroxy acyl CoA thioesterase  C120, no gene assigned.
- 3 Hydroxydodecanoic acid + ATP + CoA => (R)-3-Hydroxydodecanoyl-CoA + AMP + Diphosphate in the cytosol. R 3 Hydroxyacid Acyl CoA Synthetase  C120, encoded by k141_64_116 or k141_65_73.
- 3 oxo 5Z dodedecenyl CoA + H+ + NADPH <=> (R)-Hydroxydodecanoyl-5-en-CoA + NADP+ in the cytosol. R  Hydroxyacyl CoANADP oxidoreductase, encoded by k141_50_171.
- (R)-Hydroxydodecanoyl-5-en-CoA + H2O => 3 Hydroxydodecanoic 5 en acid + CoA + H+ in the cytosol. R hydroxy acyl CoA thioesterase  C121, no gene assigned.
- 3 Hydroxydodecanoic 5 en acid + ATP + CoA => (R)-Hydroxydodecanoyl-5-en-CoA + AMP + Diphosphate in the cytosol. R 3 Hydroxyacid Acyl CoA Synthetase  C121, encoded by k141_64_116 or k141_65_73.
- 3 oxo 6Z dodedecenyl CoA + H+ + NADPH <=> 3 hydroxy 6Z dodedecenyl CoA + NADP+ in the cytosol. R  Hydroxyacyl CoANADP oxidoreductase, encoded by k141_50_171.
- 3 hydroxy 6Z dodedecenyl CoA + H2O => 3 Hydroxydodecanoic 6 en acid + CoA + H+ in the cytosol. R hydroxy acyl CoA thioesterase  C121d6, no gene assigned.
- 3 Hydroxydodecanoic 6 en acid + ATP + CoA => 3 hydroxy 6Z dodedecenyl CoA + AMP + Diphosphate in the cytosol. R 3 Hydroxyacid Acyl CoA Synthetase  C121d6, encoded by k141_64_116 or k141_65_73.
- 3-Oxotetradecanoyl-CoA + H+ + NADPH <=> (R)-3-hydroxytetradecanoyl-coa + NADP+ in the cytosol. 3R  3 Hydroxyacyl CoANADP oxidoreductase (EC 1.1.1.36), encoded by k141_50_171. MetaNetX MNXR104022.
- (R)-3-hydroxytetradecanoyl-coa + H2O => 3 Hydroxytetradecanoic acid + CoA + H+ in the cytosol. R hydroxy acyl CoA thioesterase  C140, no gene assigned.
- 3 Hydroxytetradecanoic acid + ATP + CoA => (R)-3-hydroxytetradecanoyl-coa + AMP + Diphosphate in the cytosol. R 3 Hydroxyacid Acyl CoA Synthetase  C140, encoded by k141_64_116 or k141_65_73.
- 3 oxo 5Z tetradecenyl CoA + H+ + NADPH <=> 3 hydroxy 5Z tetradecenyl CoA + NADP+ in the cytosol. R  Hydroxyacyl CoANADP oxidoreductase, encoded by k141_50_171.
- 3 hydroxy 5Z tetradecenyl CoA + H2O => 3 hydroxy 5Z tetradecenic acid + CoA + H+ in the cytosol. R hydroxy acyl CoA thioesterase  C141, no gene assigned.
- 3 hydroxy 5Z tetradecenic acid + ATP + CoA => 3 hydroxy 5Z tetradecenyl CoA + AMP + Diphosphate in the cytosol. R 3 Hydroxyacid Acyl CoA Synthetase  C141, encoded by k141_64_116 or k141_65_73.
- 3 oxo 7Z tetradecenyl CoA + H+ + NADPH <=> (R)-3-hydroxy-cis-myristol-7-eoyl-CoA + NADP+ in the cytosol. R  Hydroxyacyl CoANADP oxidoreductase, encoded by k141_50_171.
- (R)-3-hydroxy-cis-myristol-7-eoyl-CoA + H2O => 3 hydroxy cis myristol 7 en + CoA + H+ in the cytosol. R hydroxy acyl CoA thioesterase  C141, no gene assigned.
- 3 hydroxy cis myristol 7 en + ATP + CoA => (R)-3-hydroxy-cis-myristol-7-eoyl-CoA + AMP + Diphosphate in the cytosol. R 3 Hydroxyacid Acyl CoA Synthetase  C141, encoded by k141_64_116 or k141_65_73.
- 3 oxo 5Z 8Z tetradec dienyl CoA + H+ + NADPH <=> 3 hydroxy 5Z 8Z tetradecedienyl CoA + NADP+ in the cytosol. R  Hydroxyacyl CoANADP oxidoreductase, encoded by k141_50_171.
- 3 hydroxy 5Z 8Z tetradecedienyl CoA + H2O => 3 hydroxy 5Z 8Z tetradecedienic acid + CoA + H+ in the cytosol. R hydroxy acyl CoA thioesterase  C142, no gene assigned.
- 3 hydroxy 5Z 8Z tetradecedienic acid + ATP + CoA => 3 hydroxy 5Z 8Z tetradecedienyl CoA + AMP + Diphosphate in the cytosol. R 3 Hydroxyacid Acyl CoA Synthetase  C142, encoded by k141_64_116 or k141_65_73.
- 3-Oxohexanoyl-CoA + H+ + NADPH <=> (R)-Hydroxyhexanoyl-CoA + NADP+ in the cytosol. 3R  3 Hydroxyacyl CoANADP oxidoreductase (EC 1.1.1.36), encoded by k141_50_171. MetaNetX MNXR104023.
- (R)-Hydroxyhexanoyl-CoA + H2O => 3 hydroxyhexanoic acid + CoA + H+ in the cytosol. R hydroxy acyl CoA thioesterase  C60, no gene assigned.
- 3 hydroxyhexanoic acid + ATP + CoA => (R)-Hydroxyhexanoyl-CoA + AMP + Diphosphate in the cytosol. R 3 Hydroxyacid Acyl CoA Synthetase  C60, encoded by k141_64_116 or k141_65_73.
- 3 oxoheptanoyl CoA + H+ + NADPH <=> 3 Hydroxyheptanoyl CoA + NADP+ in the cytosol. 3R  3 Hydroxyacyl CoANADP oxidoreductase, encoded by k141_50_171.
- 3 Hydroxyheptanoyl CoA + H2O => 3 hydroxyheptanoic acid + CoA + H+ in the cytosol. R hydroxy acyl CoA thioesterase  C70, no gene assigned.
- 3 hydroxyheptanoic acid + ATP + CoA => 3 Hydroxyheptanoyl CoA + AMP + Diphosphate in the cytosol. R 3 Hydroxyacid Acyl CoA Synthetase  C70, encoded by k141_64_116 or k141_65_73.
- 3 Oxononanoyl CoA + H+ + NADPH <=> 3 Hydroxynonanoyl CoA + NADP+ in the cytosol. 3R  3 Hydroxyacyl CoANADP oxidoreductase, encoded by k141_50_171.
- 3 Hydroxynonanoyl CoA + H2O => 3 hydroxynonanoic acid + CoA + H+ in the cytosol. R hydroxy acyl CoA thioesterase  C90, no gene assigned.
- 3 hydroxynonanoic acid + ATP + CoA => 3 Hydroxynonanoyl CoA + AMP + Diphosphate in the cytosol. R 3 Hydroxyacid Acyl CoA Synthetase  C90, encoded by k141_64_116 or k141_65_73.
- 3 Oxophenyldecanoyl CoA + H+ + NADPH <=> 3 Hydroxyphenyldecanoyl CoA + NADP+ in the cytosol. R  Hydroxyacyl CoANADP oxidoreductase, encoded by k141_50_171.
- 3 Hydroxyphenyldecanoyl CoA + H2O => 3 Hydroxy 10 phenyldecanoic acid + CoA + H+ in the cytosol. R hydroxy phenyl acyl CoA thioesterase  Phenyl C100, no gene assigned.
- 3 Hydroxy 10 phenyldecanoic acid + ATP + CoA => 3 Hydroxyphenyldecanoyl CoA + AMP + Diphosphate in the cytosol. R 3 Hydroxyacid Acyl CoA Synthetase  Phenyl C100, encoded by k141_65_73.
- 3 Oxophenylbutanoyl CoA + H+ + NADPH <=> 3 Hydroxyphenylbutanoyl CoA + NADP+ in the cytosol. R  Hydroxyacyl CoANADP oxidoreductase, encoded by k141_50_171.
- 3 Hydroxyphenylbutanoyl CoA + H2O => 3 Hydroxyphenylbutanoic acid + CoA + H+ in the cytosol. R hydroxy phenyl acyl CoA thioesterase  Phenyl C40, no gene assigned.
- 3 Hydroxyphenylbutanoic acid + ATP + CoA => 3 Hydroxyphenylbutanoyl CoA + AMP + Diphosphate in the cytosol. R 3 Hydroxyacid Acyl CoA Synthetase  Phenyl C40, encoded by k141_65_73.
- 3 Oxophenylpentanoyl CoA + H+ + NADPH <=> 3 Hydroxyphenylpentanoyl CoA + NADP+ in the cytosol. R  Hydroxyacyl CoANADP oxidoreductase, encoded by k141_50_171.
- 3 Hydroxyphenylpentanoyl CoA + H2O => 3 Hydroxy 5 phenylpentanoic acic + CoA + H+ in the cytosol. R hydroxy phenyl acyl CoA thioesterase  Phenyl C50, no gene assigned.
- 3 Hydroxy 5 phenylpentanoic acic + ATP + CoA => 3 Hydroxyphenylpentanoyl CoA + AMP + Diphosphate in the cytosol. R 3 Hydroxyacid Acyl CoA Synthetase  Phenyl C50, encoded by k141_65_73.
- 3 Oxophenylhexanoyl CoA + H+ + NADPH <=> 3 Hydroxyphenylhexanoyl CoA + NADP+ in the cytosol. R  Hydroxyacyl CoANADP oxidoreductase, encoded by k141_50_171.
- 3 Hydroxyphenylhexanoyl CoA + H2O => 3 Hydroxy 6 phenylhexanoic acid + CoA + H+ in the cytosol. R hydroxy phenyl acyl CoA thioesterase  Phenyl C60, no gene assigned.
- 3 Hydroxy 6 phenylhexanoic acid + ATP + CoA => 3 Hydroxyphenylhexanoyl CoA + AMP + Diphosphate in the cytosol. R 3 Hydroxyacid Acyl CoA Synthetase  Phenyl C60, encoded by k141_65_73.
- 3 Oxophenylheptanoyl CoA + H+ + NADPH <=> 3 Hydroxyphenylheptanoyl CoA + NADP+ in the cytosol. R  Hydroxyacyl CoANADP oxidoreductase, encoded by k141_50_171.
- 3 Hydroxyphenylheptanoyl CoA + H2O => 3 Hydroxy 7 phenylheptanoic acid + CoA + H+ in the cytosol. R hydroxy phenyl acyl CoA thioesterase  Phenyl C70, no gene assigned.
- 3 Hydroxy 7 phenylheptanoic acid + ATP + CoA => 3 Hydroxyphenylheptanoyl CoA + AMP + Diphosphate in the cytosol. R 3 Hydroxyacid Acyl CoA Synthetase  Phenyl C70, encoded by k141_65_73.
- 3 Oxophenyloctanoyl CoA + H+ + NADPH <=> 3 Hydroxyphenyloctanoyl CoA + NADP+ in the cytosol. R  Hydroxyacyl CoANADP oxidoreductase, encoded by k141_50_171.
- 3 Hydroxyphenyloctanoyl CoA + H2O => 3 Hydroxy 8 phenyloctanoic acid + CoA + H+ in the cytosol. R hydroxy phenyl acyl CoA thioesterase  Phenyl C80, no gene assigned.
- 3 Hydroxy 8 phenyloctanoic acid + ATP + CoA => 3 Hydroxyphenyloctanoyl CoA + AMP + Diphosphate in the cytosol. R 3 Hydroxyacid Acyl CoA Synthetase  Phenyl C80, encoded by k141_65_73.
- 3 Oxophenylnonanoyl CoA + H+ + NADPH <=> 3 Hydroxyphenylnonanoyl CoA + NADP+ in the cytosol. R  Hydroxyacyl CoANADP oxidoreductase, encoded by k141_50_171.
- 3 Hydroxyphenylnonanoyl CoA + H2O => 3 Hydroxy 9 phenylnonanoic acid + CoA + H+ in the cytosol. R hydroxy phenyl acyl CoA thioesterase  Phenyl C90, no gene assigned.
- 3 Hydroxy 9 phenylnonanoic acid + ATP + CoA => 3 Hydroxyphenylnonanoyl CoA + AMP + Diphosphate in the cytosol. R 3 Hydroxyacid Acyl CoA Synthetase  Phenyl C90, encoded by k141_65_73.
- 3 Oxo 6 acetylthiohexanoyl CoA + H+ + NADPH <=> 3 Hydroxy 6 acetylthiohexanoyl CoA + NADP+ in the cytosol. R  Hydroxyacyl CoANADP oxidoreductase, encoded by k141_50_171.
- 3 Hydroxy 6 acetylthiohexanoyl CoA + H2O => 3 Hydroxy 6acetylthiohexanoic acid + CoA + H+ in the cytosol. R hydroxy acetylthio acyl CoA thioesterase  Acetylthio C60, no gene assigned.
- 3 Hydroxy 6acetylthiohexanoic acid + ATP + CoA => 3 Hydroxy 6 acetylthiohexanoyl CoA + AMP + Diphosphate in the cytosol. R 3 Hydroxyacid Acyl CoA Synthetase  Acetylthio C60, encoded by k141_65_73.
- 3 Hydroxy 4Z decenic acid + ATP + CoA => 3 Hydroxy 4Z decenoyl CoA + AMP + Diphosphate in the cytosol. R 3 Hydroxyacid Acyl CoA Synthetase  C101, encoded by k141_64_116 or k141_65_73.
- 3 Hydroxy 4Z decenoyl CoA + H2O => 3 Hydroxy 4Z decenic acid + CoA + H+ in the cytosol. R hydroxy phenyl acyl CoA thioesterase  C101, no gene assigned.
- 3 Hydroxyhexadecanoic acid + ATP + CoA => 3 Hydroxyhexadecanoyl CoA + AMP + Diphosphate in the cytosol. R 3 Hydroxyacid Acyl CoA Synthetase  C160, encoded by k141_64_116 or k141_65_73.
- 3 Hydroxyhexadecanoyl CoA + H2O => 3 Hydroxyhexadecanoic acid + CoA + H+ in the cytosol. R hydroxy acyl CoA thioesterase  C160, no gene assigned.
- 3 Hydroxypentanoic acid + ATP + CoA => 3 Hydroxpypentoyl CoA + AMP + Diphosphate in the cytosol. R 3 Hydroxyacid Acyl CoA Synthetase  C50, encoded by k141_64_116 or k141_65_73.
- 3 Hydroxpypentoyl CoA + H2O => 3 Hydroxypentanoic acid + CoA + H+ in the cytosol. R hydroxy acyl CoA thioesterase  C50, no gene assigned.
- 3 Hydroxy 4 acetylthiobutanoic acid + ATP + CoA => 3 Hydroxy 4 acetylthiobutanyl CoA + AMP + Diphosphate in the cytosol. R 3 Hydroxyacid Acyl CoA Synthetase  Acetylthio C40, encoded by k141_65_73.
- 3 Hydroxy 4 acetylthiobutanyl CoA + H2O => 3 Hydroxy 4 acetylthiobutanoic acid + CoA + H+ in the cytosol. R hydroxy acetylthio acyl CoA thioesterase  Acetylthio C40, no gene assigned.

Genes: k141_64_116, k141_65_73, k141_50_171